modelPP_Humantransferin (edkerk/pcSecYeastSpecies): Transport, Mitochondrial
Organism: Komagataella phaffii GS115
79 reactions.
The model file names no subsystems; reactions are grouped by the subsystem or pathway that their identifiers have in BiGG, VMH, KEGG or MetaCyc, so a group may be only a fragment of its pathway.

1. 3-Carboxy-4-methyl-2-oxopentanoate transport, diffusion, mitochondrial
   3-Carboxy-4-methyl-2-oxopentanoate [cytoplasm] <-> 3-Carboxy-4-methyl-2-oxopentanoate [mitochondrion]

2. 4-aminobutanal mitochondrial transport via diffusion
   4-Aminobutanal [cytoplasm] <-> 4-Aminobutanal [mitochondrion]

3. 4-aminobutanoate mitochondrial transport via diffusion
   4-Aminobutanoate [cytoplasm] <-> 4-Aminobutanoate [mitochondrion]

4. 4-hydroxy-2-oxoglutarate mitochondrial transport via diffusion
   4-Hydroxy-2-oxoglutarate [cytoplasm] <-> 4-Hydroxy-2-oxoglutarate [mitochondrion]

5. trans-4-hydroxy-L-proline mitochondrial transport via diffusion
   trans-4-Hydroxy-L-proline [cytoplasm] <-> trans-4-Hydroxy-L-proline [mitochondrion]

6. adenine reversible transport, mitochondria
   Adenine [cytoplasm] <-> Adenine [mitochondrion]

7. arginine mitochondrial transport via proton symport
   H+ [cytoplasm] + L-Arginine [cytoplasm] -> H+ [mitochondrion] + L-Arginine [mitochondrion]

8. asparagine mitochondrial transport via proton transport
   H+ [cytoplasm] + L-Asparagine [cytoplasm] -> H+ [mitochondrion] + L-Asparagine [mitochondrion]

9. L-erythro-4-hydroxyglutamate mitochondrial transport via diffusion
   L-erythro-4-Hydroxyglutamate [cytoplasm] <-> L-erythro-4-Hydroxyglutamate [mitochondrion]

10. D-erythrose 4-phosphate mtiochondrial transport via diffusion
   D-Erythrose 4-phosphate [cytoplasm] <-> D-Erythrose 4-phosphate [mitochondrion]

11. guanosine facilated transport in mitochondria
   H+ [cytoplasm] + Guanosine [cytoplasm] -> H+ [mitochondrion] + Guanosine [mitochondrion]

12. guanine mitochondrial transport via diffusion
   Guanine [cytoplasm] <-> Guanine [mitochondrion]

13. indole-3-acetate mitochondrial transport via diffusion
   Indole-3-acetate [cytoplasm] <-> Indole-3-acetate [mitochondrion]

14. L-lactate transport, mitochondrial
   H+ [cytoplasm] + L-Lactate [cytoplasm] -> H+ [mitochondrion] + L-Lactate [mitochondrion]

15. Lysine mitochondrial transport via proton symport
   H+ [cytoplasm] + L-Lysine [cytoplasm] -> H+ [mitochondrion] + L-Lysine [mitochondrion]

16. histidine mitochondrial transport via proton symport
   H+ [cytoplasm] + L-Histidine [cytoplasm] -> H+ [mitochondrion] + L-Histidine [mitochondrion]

17. NMN mitochondrial transport via proton symport
   H+ [cytoplasm] + Nicotinamide D-ribonucleotide [cytoplasm] -> H+ [mitochondrion] + Nicotinamide D-ribonucleotide [mitochondrion]

18. panthetheine 4'-phosphate reversible mitochondrial transport
   Pantetheine 4'-phosphate [cytoplasm] <-> Pantetheine 4'-phosphate [mitochondrion]

19. Adenosine 3',5'-bisphosphate mitochondrial transport
   Adenosine 3',5'-bisphosphate [cytoplasm] <-> Adenosine 3',5'-bisphosphate [mitochondrion]

20. Phenylalanine mitochondrial transport via proton symport
   H+ [cytoplasm] + L-Phenylalanine [cytoplasm] -> H+ [mitochondrion] + L-Phenylalanine [mitochondrion]

21. PRPP reversible transport, mitochondrial
   5-Phospho-alpha-D-ribose 1-diphosphate [cytoplasm] <-> 5-Phospho-alpha-D-ribose 1-diphosphate [mitochondrion]

22. Quinolinate reversible mitochondrial transport
   Quinolinate [cytoplasm] <-> Quinolinate [mitochondrion]

23. Riboflavin reversible mitochondrial transport
   Riboflavin [cytoplasm] -> Riboflavin [mitochondrion]

24. tryptophan mitochondrial transport via proton symport
   H+ [cytoplasm] + L-Tryptophan [cytoplasm] -> H+ [mitochondrion] + L-Tryptophan [mitochondrion]

25. tyrosine mitochondrial transport via proton symport
   H+ [cytoplasm] + L-Tyrosine [cytoplasm] <-> H+ [peroxisome] + L-Tyrosine [peroxisome]

26. Farnesyl diphosphate transport into mitochondria
   Farnesyl diphosphate [cytoplasm] <-> Farnesyl diphosphate [mitochondrion]

27. 2-Dehydro-3-deoxy-D-arabino-heptonate7-phohsphate mitochondrial transport via diffusion
   2-Dehydro-3-deoxy-D-arabino-heptonate 7-phosphate [cytoplasm] <-> 2-Dehydro-3-deoxy-D-arabino-heptonate 7-phosphate [mitochondrion]

28. 2-oxoadipate transport out of mitochondria via diffusion
   2-Oxoadipate [mitochondrion] -> 2-Oxoadipate [cytoplasm]

29. 3-(4-hydroxyphenyl)pyruvate mitochondrial transport via proton symport
   H+ [cytoplasm] + 3-(4-Hydroxyphenyl)pyruvate [cytoplasm] -> H+ [mitochondrion] + 3-(4-Hydroxyphenyl)pyruvate [mitochondrion]

30. 3-Octaprenyl-4-hydroxybenzoate mitochondrial transport
   3-Hexaprenyl-4-hydroxybenzoate [cytoplasm] <-> 3-Hexaprenyl-4-hydroxybenzoate [mitochondrion]

31. 4-Aminobenzoate mitochondrial transport via diffusion
   4-Aminobenzoate [cytoplasm] <-> 4-Aminobenzoate [mitochondrion]

32. O-acetylcarnintine transport into mitochondria via diffusion
   O-Acetylcarnitine [cytoplasm] -> O-Acetylcarnitine [mitochondrion]

33. aspartate mitochondrial transport via proton symport
   H+ [cytoplasm] + L-Aspartate [cytoplasm] -> H+ [mitochondrion] + L-Aspartate [mitochondrion]

34. L-carnitine transport out of mitochondria via diffusion
   Carnitine [mitochondrion] -> Carnitine [cytoplasm]

35. dhnpt mitochondrial transport, EC 5.1.99.
   Dihydroneopterin [cytoplasm] <-> Dihydroneopterin [mitochondrion]

36. Dihydropteroate mitochondrial transport via diffusion
   Dihydropteroate [cytoplasm] <-> Dihydropteroate [mitochondrion]

37. D-lactate transport, mitochondrial
   H+ [cytoplasm] + D-Lactate [cytoplasm] -> H+ [mitochondrion] + D-Lactate [mitochondrion]

38. D-lactate/pyruvate antiport, mitochondrial
   Pyruvate [mitochondrion] + D-Lactate [cytoplasm] <-> Pyruvate [cytoplasm] + D-Lactate [mitochondrion]

39. pyruvate mitochondrial transport via proton symport
   H+ [cytoplasm] + Pyruvate [cytoplasm] -> H+ [mitochondrion] + Pyruvate [mitochondrion]

40. glycoaldehyde mitochondrial transport
   Glycolaldehyde [cytoplasm] <-> Glycolaldehyde [mitochondrion]

41. indole-3-acetaldehyde mitochondrial transport via diffusion
   Indole-3-acetaldehyde [cytoplasm] <-> Indole-3-acetaldehyde [mitochondrion]

42. pantothenate mitochondrial transport
   (R)-Pantoate [cytoplasm] <-> (R)-Pantoate [mitochondrion]

43. 2-Methylbutanal transport (mitochondrial)
   2-Methylbutanal [cytoplasm] <-> 2-Methylbutanal [mitochondrion]

44. 2-methyl-1-butanol transport (mitochondrial)
   2-methyl-1-butanol [cytoplasm] <-> 2-methyl-1-butanol [mitochondrion]

45. 2-methylpropanal transport (mitochondrial)
   2-methylpropanal [cytoplasm] <-> 2-methylpropanal [mitochondrion]

46. 3-Hexaprenyl-4,5-dihydroxybenzoate transport, mitochondrial
   3-Hexaprenyl-4,5-dihydroxybenzoate [cytoplasm] <-> 3-Hexaprenyl-4,5-dihydroxybenzoate [mitochondrion]

47. 3-methylbutanal transport (mitochondrial)
   3-Methylbutanal [cytoplasm] <-> 3-Methylbutanal [mitochondrion]

48. isoamyl alcohol transport (mitochondrial)
   Isoamyl alcohol [cytoplasm] <-> Isoamyl alcohol [mitochondrion]

49. isobutyl alcohol transport (mitochondrial)
   Isobutyl alcohol [cytoplasm] <-> Isobutyl alcohol [mitochondrion]

50. Tryptophol transport (mitochondrial)
   Indole-3-ethanol [cytoplasm] <-> Indole-3-ethanol [mitochondrion]

51. Isopentenyl diphosphate transport, mitochondrial
   Isopentenyl diphosphate [cytoplasm] <-> Isopentenyl diphosphate [mitochondrion]

52. Phenylacetaldehyde transport (mitochondrial)
   Phenylacetaldehyde [cytoplasm] <-> Phenylacetaldehyde [mitochondrion]

53. all-trans-Pentaprenyl diphosphate transport, mitochondrial
   All trans Pentaprenyl diphosphate [cytoplasm] <-> All trans Pentaprenyl diphosphate [mitochondrion]

54. 10-Formyltetrahydrofolate mitochondrial transport via diffusion
   10-Formyltetrahydrofolate [cytoplasm] <-> 10-Formyltetrahydrofolate [mitochondrion]

55. 5-Methyltetrahydrofolate mitochondrial transport via diffusion
   5-Methyltetrahydrofolate [cytoplasm] <-> 5-Methyltetrahydrofolate [mitochondrion]

56. Propionate transport, diffusion
   Propionate [cytoplasm] <-> Propionate [mitochondrion]

57. 5,6,7,8-Tetrahydrofolate transport, diffusion, mitochondrial
   Tetrahydrofolate [cytoplasm] <-> Tetrahydrofolate [mitochondrion]

58. Glutathione disulfide Mitochondrial permease
   Oxidized glutathione [cytoplasm] <-> Oxidized glutathione [mitochondrion]

59. acetoacetate mitochondrial membrane diffusion
   Acetoacetate [cytoplasm] <-> Acetoacetate [mitochondrion]

60. (S)-Methylmalonate semialdehyde transport to the mitochondria
   (S)-Methylmalonate semialdehyde [cytoplasm] <-> (S)-Methylmalonate semialdehyde [mitochondrion]

61. dihydrofolate reversible mitochondrial transport
   7,8-Dihydrofolate [cytoplasm] <-> 7,8-Dihydrofolate [mitochondrion]

62. all-trans-Hexaprenyl diphosphate Mitochondrial permease
   all-trans-Hexaprenyl diphosphate [cytoplasm] <-> all-trans-Hexaprenyl diphosphate [mitochondrion]

63. 2-Dehydropantoate mitochondrial transport
   2-Dehydropantoate [cytoplasm] <-> 2-Dehydropantoate [mitochondrion]

64. 2-Isopropylmalate transport, diffusion, mitochondrial
   3-Carboxy-3-hydroxy-4-methylpentanoate [cytoplasm] <-> 3-Carboxy-3-hydroxy-4-methylpentanoate [mitochondrion]

65. 3-methyl-2-oxobutanoate transport, diffusion, mitochondrial
   3-Methyl-2-oxobutanoate [cytoplasm] <-> 3-Methyl-2-oxobutanoate [mitochondrion]

66. 3-Methyl-2-oxopentanoate transport, diffusion, mitochondrial
   (S)-3-Methyl-2-oxopentanoate [cytoplasm] <-> (S)-3-Methyl-2-oxopentanoate [mitochondrion]

67. 4-Hydroxybenzoate mitochondrial transport
   4-Hydroxybenzoate [cytoplasm] <-> 4-Hydroxybenzoate [mitochondrion]

68. acetaldehyde mitochondrial diffusion
   Acetaldehyde [mitochondrion] <-> Acetaldehyde [cytoplasm]

69. acetate transport, mitochondrial
   Acetate [cytoplasm] <-> Acetate [mitochondrion]

70. S-adenosyl-L-homocysteine reversible transport, mitochondrial
   S-Adenosyl-L-homocysteine [cytoplasm] <-> S-Adenosyl-L-homocysteine [mitochondrion]

71. CO2 transport (diffusion), mitochondrial
   CO2 [cytoplasm] <-> CO2 [mitochondrion]

72. dihydroxyacetone phosphate transport, mitochondrial
   Dihydroxyacetone phosphate [mitochondrion] <-> Dihydroxyacetone phosphate [cytoplasm]

73. ethanol transport to mitochondria (diffusion)
   Ethanol [cytoplasm] <-> Ethanol [mitochondrion]

74. H2O transport, mitochondrial
   H2O [cytoplasm] <-> H2O [mitochondrion]

75. Hydroxymethylglutaryl-CoA reversible mitochondrial transport
   Hydroxymethylglutaryl-CoA [cytoplasm] <-> Hydroxymethylglutaryl-CoA [mitochondrion]

76. NH3 mitochondrial transport
   Ammonium [cytoplasm] <-> Ammonium [mitochondrion]

77. O2 transport (diffusion)
   Oxygen [cytoplasm] <-> Oxygen [mitochondrion]

78. 2obut transporter (mitochondrial)
   2-Oxobutanoate [cytoplasm] <-> 2-Oxobutanoate [mitochondrion]

79. 2-phenylethanol reversible transport, mitochondrial
   2-Phenylethanol [mitochondrion] <-> 2-Phenylethanol [cytoplasm]